A KEGG organism pathway
Organism: Actinotignum schaalii (Prokaryotes > Bacteria > Actinomycetota > Actinotignum)
Genes are placed on KEGG's reference pathway by orthology. The organism may not use every step.

Reaction sequence 1:
1) D-Fructose 6-phosphate => D-Glucosamine 6-phosphate. L-Glutamine + D-Fructose 6-phosphate <=> L-Glutamate + D-Glucosamine 6-phosphate (R00768, EC 2.6.1.16). Catalysed by glutamine---fructose-6-phosphate transaminase (isomerizing): FB03_03650.
2) D-Glucosamine 6-phosphate => alpha-D-Glucosamine 1-phosphate. alpha-D-Glucosamine 1-phosphate <=> D-Glucosamine 6-phosphate (R02060, EC 5.4.2.10). Catalysed by phosphoglucosamine mutase: FB03_03765.
3) alpha-D-Glucosamine 1-phosphate => N-Acetyl-alpha-D-glucosamine 1-phosphate. Acetyl-CoA + alpha-D-Glucosamine 1-phosphate <=> CoA + N-Acetyl-alpha-D-glucosamine 1-phosphate (R05332, EC 2.3.1.157). Catalysed by bifunctional UDP-N-acetylglucosamine pyrophosphorylase / glucosamine-1-phosphate N-acetyltransferase: FB03_04600.
4) N-Acetyl-alpha-D-glucosamine 1-phosphate => UDP-N-acetyl-alpha-D-glucosamine. UTP + N-Acetyl-alpha-D-glucosamine 1-phosphate <=> Diphosphate + UDP-N-acetyl-alpha-D-glucosamine (R00416, EC 2.7.7.23). Catalysed by bifunctional UDP-N-acetylglucosamine pyrophosphorylase / glucosamine-1-phosphate N-acetyltransferase: FB03_04600.
5) UDP-N-acetyl-alpha-D-glucosamine => UDP-N-acetyl-3-(1-carboxyvinyl)-D-glucosamine. Phosphoenolpyruvate + UDP-N-acetyl-alpha-D-glucosamine <=> UDP-N-acetyl-3-(1-carboxyvinyl)-D-glucosamine + Orthophosphate (R00660, EC 2.5.1.7). Catalysed by UDP-N-acetylglucosamine 1-carboxyvinyltransferase: FB03_02910.
6) UDP-N-acetyl-3-(1-carboxyvinyl)-D-glucosamine => UDP-N-acetylmuramate. UDP-N-acetylmuramate + NAD+ <=> UDP-N-acetyl-3-(1-carboxyvinyl)-D-glucosamine + NADH + H+ (R03191, EC 1.3.1.98). Catalysed by UDP-N-acetylmuramate dehydrogenase: FB03_04055. Alternatively: UDP-N-acetylmuramate + NADP+ <=> UDP-N-acetyl-3-(1-carboxyvinyl)-D-glucosamine + NADPH + H+ (R03192, EC 1.3.1.98). Catalysed by UDP-N-acetylmuramate dehydrogenase: FB03_04055.

Reaction sequence 2:
1) D-Glucose 1-phosphate => dTDP-glucose. dTTP + D-Glucose 1-phosphate <=> Diphosphate + dTDP-glucose (R02328, EC 2.7.7.24). Catalysed by glucose-1-phosphate thymidylyltransferase: FB03_04140.
2) dTDP-glucose => dTDP-4-oxo-6-deoxy-D-glucose. dTDP-glucose <=> dTDP-4-oxo-6-deoxy-D-glucose + H2O (R06513, EC 4.2.1.46). Catalysed by dTDP-glucose 4,6-dehydratase: FB03_04280.
3) dTDP-4-oxo-6-deoxy-D-glucose <=> dTDP-4-dehydro-beta-L-rhamnose (R06514, EC 5.1.3.13). Catalysed by dTDP-4-dehydrorhamnose 3,5-epimerase: FB03_04160.
4) dTDP-4-dehydro-beta-L-rhamnose => dTDP-L-rhamnose. dTDP-L-rhamnose + NADP+ <=> dTDP-4-dehydro-beta-L-rhamnose + NADPH + H+ (R02777, EC 1.1.1.133). Catalysed by dTDP-4-dehydrorhamnose reductase: FB03_04145.

Reaction sequence 3 (genes listed for only part of it):
1) alpha-D-Glucose => alpha-D-Glucose 6-phosphate. ATP + alpha-D-Glucose <=> ADP + alpha-D-Glucose 6-phosphate (R01786, EC 2.7.1.2). Catalysed by glucokinase: FB03_06085, FB03_07710.
2) alpha-D-Glucose 6-phosphate => D-Glucose 1-phosphate. D-Glucose 1-phosphate <=> alpha-D-Glucose 6-phosphate (R00959, EC 5.4.2.2). Catalysed by phosphoglucomutase: FB03_07265.
3) D-Glucose 1-phosphate => UDP-glucose. Reaction R00289. No gene is listed for this step.

Reaction sequence 4 (genes listed for only part of it):
1) D-Fructose 6-phosphate <=> D-Mannose 6-phosphate. D-Mannose 6-phosphate <=> D-Fructose 6-phosphate (R00772, EC 5.3.1.8). Catalysed by mannose-6-phosphate isomerase: FB03_04875.
2) D-Mannose 6-phosphate => D-Mannose 1-phosphate. Reaction R01818. No gene is listed for this step.
3) D-Mannose 1-phosphate => GDP-mannose. GTP + D-Mannose 1-phosphate <=> Diphosphate + GDP-mannose (R00885, EC 2.7.7.13). Catalysed by mannose-1-phosphate guanylyltransferase: FB03_03305.

Further reactions:
UDP-glucose => UDP-glucuronate. UDP-glucose + H2O + 2 NAD+ <=> UDP-glucuronate + 2 NADH + 2 H+ (R00286, EC 1.1.1.22). Catalysed by UDPglucose 6-dehydrogenase: FB03_04290.
alpha-D-Galactose 1-phosphate => UDP-alpha-D-galactose. UDP-glucose + alpha-D-Galactose 1-phosphate <=> D-Glucose 1-phosphate + UDP-alpha-D-galactose (R00955, EC 2.7.7.12). Catalysed by UDPglucose--hexose-1-phosphate uridylyltransferase: FB03_08840.
UDP-glucose <=> UDP-alpha-D-galactose (R00291, EC 5.1.3.2). Catalysed by UDP-glucose 4-epimerase: FB03_08835.
D-Glucose 1-phosphate => ADP-glucose. ATP + D-Glucose 1-phosphate <=> Diphosphate + ADP-glucose (R00948, EC 2.7.7.27). Catalysed by glucose-1-phosphate adenylyltransferase: FB03_01805.
dTDP-6-deoxy-beta-L-talose <=> dTDP-L-rhamnose (R10279, EC 5.1.3.25). Catalysed by dTDP-L-rhamnose 4-epimerase: FB03_04240.
alpha-D-Glucose 6-phosphate <=> D-Fructose 6-phosphate (R13199, EC 5.3.1.9). Catalysed by glucose-6-phosphate isomerase: FB03_03415.
D-Fructose => D-Fructose 6-phosphate. ATP + D-Fructose <=> ADP + D-Fructose 6-phosphate (R00760, EC 2.7.1.4). Catalysed by fructokinase: FB03_00725, FB03_04480, FB03_08705.

This pathway is Biosynthesis of nucleotide sugars - Actinotignum schaalii.
KEGG pathway asg01250
Class: Pathway map

Modules complete in this genome:
dTDP-L-Rha biosynthesis, Glc-1P => dTDP-L-Rha (M00793)
UDP-GlcNAc biosynthesis, prokaryotes, Fru-6P => UDP-GlcNAc (M00909)
UDP-MurNAc biosynthesis, Fru-6P => UDP-MurNAc (M00995)
